One subsystem of Generated by homology with MetaCyc database (JunGeng/Microbiota-D3), a genome-scale metabolic model of Streptococcus sp. oral taxon 071 str. 73H25AP: 3 reactions and 3 genes.

1. phosphopantothenoylcysteine decarboxylase;4'-phosphopantothenoylcysteine decarboxylase, EC 4.1.1.36
   H+ + (R)-4'-phosphopantothenoyl-L-cysteine => CO2 + 4'-phosphopantetheine  (system)
   Genes: WP_001274056.1
   Rhea 16794; KEGG R03269

2. 4'-phosphopantetheine adenylyltransferase;pantetheine-phosphate adenylyltransferase;4'-phosphopantotheine adenylyltransferase, EC 2.7.7.3
   ATP + 4'-phosphopantetheine + H+ => 3'-dephospho-CoA + diphosphate  (system)
   Genes: WP_001280713.1
   Rhea 19802; KEGG R03035

3. dephospho-CoA kinase, EC 2.7.1.24
   ATP + 3'-dephospho-CoA => ADP + CoA + H+  (system)
   Genes: WP_000516185.1
   Rhea 18246; KEGG R00130

Genes: WP_000516185.1, WP_001280713.1, WP_001274056.1

Subsystem: coenzyme A biosynthesis II (eukaryotic)